Terrisporobacter.1_gf (freiburgermsu/MSCommunity): Streptomycin biosynthesis
Organism: an organism or community that the file does not name
6 reactions and 7 genes.
The model file names no subsystems; reactions are grouped by the subsystem or pathway that their identifiers have in BiGG, VMH, KEGG or MetaCyc, so a group may be only a fragment of its pathway.

reaction | equation | compartment | EC | gene rule | PMID
rxn00879_c0: myo-Inositol:NAD+ 2-oxidoreductase | NAD + L-Inositol <=> NADH + H+ + 2-Inosose | cytosol | 1.1.1.18 | a039c1ac15b3f4bc5cf1db8a5f1cc0fd_4937 | -
rxn01675_c0: dTTP:alpha-D-glucose-1-phosphate thymidylyltransferase | Glucose-1-phosphate + TTP => PPi + dTDPglucose | cytosol | 2.7.7.24 | a039c1ac15b3f4bc5cf1db8a5f1cc0fd_831 | -
rxn01997_c0: dTDPglucose 4,6-hydro-lyase | dTDPglucose => H2O + dTDP-4-oxo-6-deoxy-D-glucose | cytosol | 4.2.1.46 | a039c1ac15b3f4bc5cf1db8a5f1cc0fd_259 or a039c1ac15b3f4bc5cf1db8a5f1cc0fd_3653 | -
rxn02000_c0: dTDP-4-dehydro-6-deoxy-D-glucose 3,5-epimerase | dTDP-4-oxo-6-deoxy-D-glucose <=> dTDP-4-oxo-L-rhamnose | cytosol | 5.1.3.13 | a039c1ac15b3f4bc5cf1db8a5f1cc0fd_1320 | -
rxn02003_c0: dTDP-6-deoxy-L-mannose:NADP+ 4-oxidoreductase | NADP + dTDP-rhamnose <=> NADPH + H+ + dTDP-4-oxo-L-rhamnose | cytosol | 1.1.1.133 | a039c1ac15b3f4bc5cf1db8a5f1cc0fd_474 | -
rxn00216_c0: ATP:D-glucose 6-phosphotransferase | ATP + D-Glucose <=> ADP + H+ + D-glucose-6-phosphate | cytosol | 2.7.1.1, 2.7.1.2 | a039c1ac15b3f4bc5cf1db8a5f1cc0fd_226 | -